Glycerophospholipid metabolism in an organism or community that the file does not name
Subsystem of YH_bin_26_pep (JianfengLiu1/Biohydrogen_GEMs_iMeta), a genome-scale metabolic model of an organism or community that the file does not name. It holds 10 reactions and 7 genes.
The model file names no subsystems; reactions are grouped by the subsystem or pathway that their identifiers have in BiGG, VMH, KEGG or MetaCyc, so a group may be only a fragment of its pathway.

- 1,2-Diacyl-sn-glycerol (ditetradecanoyl, n-C14:0) + ATP -> ADP + H+ + 1,2-ditetradecanoyl-sn-glycerol 3-phosphate in the cytosol. Diacylglycerol kinase (n-C14:0), no gene assigned. MetaNetX MNXR97092.
- CTP + H+ + 1,2-ditetradecanoyl-sn-glycerol 3-phosphate -> CDP-1,2-ditetradecanoylglycerol + Diphosphate in the cytosol. CDP-diacylglycerol synthetase (n-C14:0) (EC 2.7.7.41), encoded by YH_bin_26_GM000723 or YH_bin_26_GM001603. MetaNetX MNXR97155.
- CDP-1,2-ditetradecanoylglycerol + Glycerol 3-phosphate -> CMP + H+ + Phosphatidylglycerophosphate (ditetradecanoyl, n-C14:0) in the cytosol. Phosphatidylglycerol synthase (n-C14:0), encoded by YH_bin_26_GM001303. MetaNetX MNXR102590.
- H2O + Phosphatidylglycerophosphate (ditetradecanoyl, n-C14:0) -> Phosphatidylglycerol (ditetradecanoyl, n-C14:0) + Phosphate in the cytosol. Phosphatidylglycerol phosphate phosphatase (n-C14:0), no gene assigned. MetaNetX MNXR102561.
- Sn-Glycero-3-phosphoethanolamine + H2O -> Ethanolamine + Glycerol 3-phosphate + H+ in the cytosol. Glycerophosphodiester phosphodiesterase (Glycerophosphoethanolamine) (EC 3.1.4.2, 3.1.4.46), encoded by YH_bin_26_GM001035. Rhea 29319, 29320; KEGG R01470; MetaNetX MNXR100411.
- Glycerol 3-phosphate + Menaquinone 7 -> Dihydroxyacetone phosphate + Menaquinol 7 in the cytosol. Glycerol 3 phosphate dehydrogenase  menaquinone 7, encoded by YH_bin_26_GM000915. MetaNetX MNXR99879.
- Glycerophosphoglycerol + H2O -> Glycerol 3-phosphate + Glycerol + H+ in the cytosol. Glycerophosphodiester phosphodiesterase (Glycerophosphoglycerol) (EC 3.1.4.46), encoded by YH_bin_26_GM001035. MetaNetX MNXR100413.
- Cardiolipin (tetratetradecanoyl, n-C14:0) + H2O -> H+ + 1,2-ditetradecanoyl-sn-glycerol 3-phosphate + Phosphatidylglycerol (ditetradecanoyl, n-C14:0) in the periplasm. Cardiolipin hydrolase (periplasm, n-C14:0), no gene assigned. MetaNetX MNXR96775.
- H2O + 1,2-ditetradecanoyl-sn-glycerol 3-phosphate -> 1,2-Diacyl-sn-glycerol (ditetradecanoyl, n-C14:0) + Phosphate in the periplasm. Phosphatidate phosphatase (periplasmic, n-C14:0), no gene assigned. MetaNetX MNXR102348.
- 2 Phosphatidylglycerol (ditetradecanoyl, n-C14:0) <-> Cardiolipin (tetratetradecanoyl, n-C14:0) + Glycerol in the periplasm. Cardiolipin synthase (periplasmic, n-C14:0), encoded by YH_bin_26_GM000602 or YH_bin_26_GM001857. MetaNetX MNXR96782.